Pyrimidine metabolism in Propionibacterium acnes 266
Subsystem of Path2Models BMID000000142828, a genome-scale metabolic model of Propionibacterium acnes 266. It holds 65 reactions and 43 genes.
The model assigns no subsystems; reactions are grouped by the KEGG pathway of their KEGG reaction, so a group may be only a fragment of its pathway. Arrows are two-way because the pipeline did not curate directions.

1. ATP:UMP phosphotransferase, EC 2.7.4.14, 2.7.4.22, 2.7.4.25, 2.7.4.4
   UDP + ADP <-> ATP + UMP(2-)  (intracellular)
   Genes: PAZ_c16070 or PAZ_c12580
   KEGG R00158

2. UMP:diphosphate phospho-alpha-D-ribosyltransferase, EC 2.4.2.9
   uracil + 5-phosphoribosyl diphosphate <-> diphosphate(3-) + UMP(2-)  (intracellular)
   Genes: PAZ_c10380 or PAZ_c22670
   KEGG R00966

3. Orotidine-5'-phosphate:diphosphate phospho-alpha-D-ribosyl-transferase, EC 2.4.2.10
   orotate + 5-phosphoribosyl diphosphate <-> diphosphate(3-) + orotidine 5'-phosphate(3-)  (intracellular)
   Genes: PAZ_c10460
   KEGG R01870

4. orotidine-5'-phosphate carboxy-lyase (UMP-forming), EC 4.1.1.23
   H(+) + orotidine 5'-phosphate(3-) <-> CO(2) + UMP(2-)  (intracellular)
   Genes: PAZ_c10450
   KEGG R00965

5. ATP:uridine 5'-phosphotransferase, EC 2.7.1.48
   H(+) + ADP + UMP(2-) <-> uridine + ATP  (intracellular)
   Genes: PAZ_c17970
   KEGG R00964

6. UTP:uridine 5'-phosphotransferase, EC 2.7.1.48
   2 H(+) + UDP + UMP(2-) <-> UTP (3-) + uridine  (intracellular)
   Genes: PAZ_c17970
   KEGG R00967

7. GTP:uridine 5'-phosphotransferase, EC 2.7.1.48
   H(+) + uridine + GTP <-> H(+) + GDP(2-) + UMP(2-)  (intracellular)
   Genes: PAZ_c17970
   KEGG R00968

8. GTP:cytidine 5'-phosphotransferase, EC 2.7.1.-, 2.7.1.48
   H(+) + cytidine + GTP <-> H(+) + GDP(2-) + CMP  (intracellular)
   Genes: PAZ_c17970
   KEGG R00517

9. ITP:uridine 5'-phosphotransferase, EC 2.7.1.48
   2 H(+) + UMP(2-) + IDP <-> uridine + ITP(3-)  (intracellular)
   Genes: PAZ_c17970
   KEGG R00970

10. ITP:cytidine 5'-phosphotransferase, EC 2.7.1.48
   2 H(+) + CMP + IDP <-> cytidine + ITP(3-)  (intracellular)
   Genes: PAZ_c17970
   KEGG R00962

11. ATP:cytidine 5'-phosphotransferase, EC 2.7.1.-, 2.7.1.48, 2.7.1.76
   H(+) + CMP + ADP <-> ATP + cytidine  (intracellular)
   Genes: PAZ_c17970
   KEGG R00513

12. UTP:cytidine 5'-phosphotransferase, EC 2.7.1.48
   2 H(+) + UDP + CMP <-> UTP (3-) + cytidine  (intracellular)
   Genes: PAZ_c17970
   KEGG R00516

13. dATP:cytidine 5'-phosphotransferase, EC 2.7.1.48
   H(+) + CMP + dADP <-> dATP + cytidine  (intracellular)
   Genes: PAZ_c17970
   KEGG R01548

14. dGTP:cytidine 5'-phosphotransferase, EC 2.7.1.48
   2 H(+) + CMP + dGDP <-> cytidine + dGTP(3-)  (intracellular)
   Genes: PAZ_c17970
   KEGG R02091

15. dTTP:cytidine 5'-phosphotransferase, EC 2.7.1.48
   2 H(+) + dTDP + CMP <-> cytidine + dTTP(3-)  (intracellular)
   Genes: PAZ_c17970
   KEGG R02096

16. dCTP:cytidine 5'-phosphotransferase, EC 2.7.1.48
   2 H(+) + CMP + dCDP <-> cytidine + dCTP(3-)  (intracellular)
   Genes: PAZ_c17970
   KEGG R02371

17. dUTP:cytidine 5'-phosphotransferase, EC 2.7.1.48
   2 H(+) + CMP + dUDP <-> cytidine + dUTP(3-)  (intracellular)
   Genes: PAZ_c17970
   KEGG R02372

18. Cytidine-5'-monophosphate phosphohydrolase, EC 3.1.3.1, 3.1.3.2, 3.1.3.5
   H2O + CMP <-> cytidine + phosphate  (intracellular)
   Genes: PAZ_c21690
   KEGG R00511

19. Cytidine aminohydrolase, EC 3.5.4.5
   H(+) + H2O + cytidine <-> NH4(+) + uridine  (intracellular)
   Genes: PAZ_c18020
   KEGG R01878

20. UTP:ammonia ligase (ADP-forming), EC 6.3.4.2
   2 H(+) + CTP(3-) + ADP + phosphate <-> UTP (3-) + NH4(+) + ATP  (intracellular)
   Genes: PAZ_c14620
   KEGG R00571

21. dCMP aminohydrolase, EC 3.5.4.12, 3.5.4.14
   H(+) + H2O + dCMP(2-) <-> NH4(+) + dUMP  (intracellular)
   Genes: PAZ_c20340
   KEGG R01663

22. dUTP nucleotidohydrolase, EC 3.6.1.19, 3.6.1.23
   H2O + dUTP(3-) <-> H(+) + diphosphate(3-) + dUMP  (intracellular)
   Genes: PAZ_c10970 or PAZ_c05730 or PAZ_c17430
   KEGG R02100

23. ATP:dUMP phosphotransferase, EC 2.7.4.14, 2.7.4.22, 2.7.4.25, 2.7.4.4, 2.7.4.9, 2.7.4.-
   dUDP + ADP <-> dUMP + ATP  (intracellular)
   Genes: PAZ_c02640
   KEGG R02098

24. ATP:deoxyuridine 5'-phosphotransferase, EC 2.7.1.21, 2.7.1.76
   H(+) + dUMP + ADP <-> ATP + 2'-deoxyuridine  (intracellular)
   Genes: PAZ_c10920
   KEGG R02099

25. Deoxycytidine aminohydrolase, EC 3.5.4.14, 3.5.4.5
   H(+) + H2O + 2'-deoxycytidine <-> NH4(+) + 2'-deoxyuridine  (intracellular)
   Genes: PAZ_c18020
   KEGG R02485

26. deoxyuridine:orthophosphate 2-deoxy-D-ribosyltransferase, EC 2.4.2.1, 2.4.2.2, 2.4.2.23, 2.4.2.4
   2'-deoxyuridine + phosphate <-> uracil + 2-deoxy-alpha-D-ribose 1-phosphate(2-)  (intracellular)
   Genes: PAZ_c17940 or PAZ_c14380
   KEGG R02484

27. thymidine:phosphate deoxy-alpha-D-ribosyltransferase, EC 2.4.2.2, 2.4.2.4
   thymidine + phosphate <-> thymine + 2-deoxy-alpha-D-ribose 1-phosphate(2-)  (intracellular)
   Genes: PAZ_c14380
   KEGG R01570

28. 5,10-Methylenetetrahydrofolate:dUMP C-methyltransferase, EC 2.1.1.45
   (6R)-5,10-methylenetetrahydrofolate + dUMP <-> dTMP + dihydrofolate(2-)  (intracellular)
   Genes: PAZ_c17420
   KEGG R02101

29. ATP:dTMP phosphotransferase, EC 2.7.4.12, 2.7.4.9
   dTDP + ADP <-> dTMP + ATP  (intracellular)
   Genes: PAZ_c02640
   KEGG R02094

30. Thymidylate 5'-phosphohydrolase, EC 3.1.3.35, 3.1.3.5
   H2O + dTMP <-> thymidine + phosphate  (intracellular)
   Genes: PAZ_c21690
   KEGG R01569

31. ATP:thymidine 5'-phosphotransferase, EC 2.7.1.21
   H(+) + dTMP + ADP <-> ATP + thymidine  (intracellular)
   Genes: PAZ_c10920
   KEGG R01567

32. UTP:RNA uridylyltransferase, EC 2.7.7.48, 2.7.7.52, 2.7.7.6
   diphosphate(3-) + A 3'-phosphopolynucleotide <-> UTP (3-) + A 3'-phosphopolynucleotide  (intracellular)
   Genes: PAZ_c12400 or PAZ_c19020 or PAZ_c19580 or PAZ_c19590
   KEGG R00443

33. polyribonucleotide:phosphate uridylyltransferase, EC 2.7.7.8
   UDP + A 3'-phosphopolynucleotide <-> A 3'-phosphopolynucleotide + phosphate  (intracellular)
   Genes: PAZ_c15590
   KEGG R00438

34. CTP:RNA cytidylyltransferase (DNA-directed), EC 2.7.7.48, 2.7.7.6
   A 3'-phosphopolynucleotide + CTP(3-) <-> diphosphate(3-) + A 3'-phosphopolynucleotide  (intracellular)
   Genes: PAZ_c12400 or PAZ_c19020 or PAZ_c19580 or PAZ_c19590
   KEGG R00442

35. polyribonucleotide:phosphate cytidylyltransferase, EC 2.7.7.8
   CDP + A 3'-phosphopolynucleotide <-> A 3'-phosphopolynucleotide + phosphate  (intracellular)
   Genes: PAZ_c15590
   KEGG R00440

36. Deoxycytidine triphosphate:DNA deoxynucleotidyltransferase (DNA-directed), EC 2.7.7.7
   diphosphate(3-) + DNA <-> dCTP(3-) + DNA  (intracellular)
   Genes: PAZ_c00020 or PAZ_c02230 or PAZ_c02650 or PAZ_c07700 or PAZ_c08240 or PAZ_c09330 or PAZ_c11990
   KEGG R00377

37. dCTP:uridine 5'-phosphotransferase, EC 2.7.1.48
   2 H(+) + dCDP + UMP(2-) <-> uridine + dCTP(3-)  (intracellular)
   Genes: PAZ_c17970
   KEGG R02327

38. 2'-Deoxyuridine 5'-triphosphate:oxydized-thioredoxin 2'-oxidoreductase, EC 1.17.4.2
   thioredoxin + CTP(3-) <-> thioredoxin disulfide + H2O + dCTP(3-)  (intracellular)
   Genes: PAZ_c22170
   KEGG R02022

39. ATP:dCDP phosphotransferase, EC 2.7.4.6
   H(+) + ATP + dCDP <-> dCTP(3-) + ADP  (intracellular)
   Genes: PAZ_c08690
   KEGG R02326

40. 2'-Deoxyuridine 5'-diphosphate:oxidized-thioredoxin 2'-oxidoreductase, EC 1.17.4.1
   thioredoxin + UDP <-> thioredoxin disulfide + H2O + dUDP  (intracellular)
   Genes: PAZ_c10680 or PAZ_c21980 or PAZ_c21990
   KEGG R02018

41. dUTP:uridine 5'-phosphotransferase, EC 2.7.1.48
   2 H(+) + dUDP + UMP(2-) <-> uridine + dUTP(3-)  (intracellular)
   Genes: PAZ_c17970
   KEGG R02332

42. 2'-Deoxyuridine 5'-triphosphate:oxydized-thioredoxin 2'-oxidoreductase, EC 1.17.4.2
   thioredoxin disulfide + H2O + dUTP(3-) <-> UTP (3-) + thioredoxin  (intracellular)
   Genes: PAZ_c22170
   KEGG R02023

43. NADPH:oxidized-thioredoxin oxidoreductase, EC 1.6.4.5, 1.8.1.9
   H(+) + thioredoxin disulfide + NADPH <-> thioredoxin + NADP(+)  (intracellular)
   Genes: PAZ_c24080
   KEGG R02016

44. 2'-Deoxycytidine diphosphate:oxidized-thioredoxin 2'-oxidoreductase, EC 1.17.4.1
   thioredoxin + CDP <-> thioredoxin disulfide + H2O + dCDP  (intracellular)
   Genes: PAZ_c10680 or PAZ_c21980 or PAZ_c21990
   KEGG R02024

45. ATP:dCMP phosphotransferase, EC 2.7.4.14, 2.7.4.25, 2.7.4.-
   dCDP + ADP <-> dCMP(2-) + ATP  (intracellular)
   Genes: PAZ_c12580
   KEGG R01665

46. 2'-Deoxycytidine 5'-monophosphate phosphohydrolase, EC 3.1.3.-, 3.1.3.5
   H2O + dCMP(2-) <-> 2'-deoxycytidine + phosphate  (intracellular)
   Genes: PAZ_c21690
   KEGG R01664

47. dCDP nucleotidohydrolase, EC 3.6.1.12, 3.6.1.15, 3.6.1.19, 3.6.1.6, 3.6.1.9
   H2O + dCDP <-> H(+) + dCMP(2-) + phosphate  (intracellular)
   Genes: PAZ_c12580
   KEGG R01667

48. ATP:UDP phosphotransferase, EC 2.7.4.6
   H(+) + UDP + ATP <-> UTP (3-) + ADP  (intracellular)
   Genes: PAZ_c08690
   KEGG R00156

49. UTP:L-glutamine amido-ligase (ADP-forming), EC 6.3.4.2
   2 H(+) + CTP(3-) + ADP + L-glutamate + phosphate <-> UTP (3-) + H2O + ATP + L-glutamine zwitterion  (intracellular)
   Genes: PAZ_c14620
   KEGG R00573

50. hydrogen-carbonate:L-glutamine amido-ligase (ADP-forming, carbamate-phosphorylating), EC 6.3.5.5
   H2O + 2 ATP + L-glutamine zwitterion + bicarbonate <-> 2 H(+) + carbamoyl phosphate(2-) + 2 ADP + L-glutamate + phosphate  (intracellular)
   Genes: PAZ_c10410 or PAZ_c10420
   KEGG R00575

51. carbamoyl-phosphate:L-aspartate carbamoyltransferase, EC 2.1.3.2
   H(+) + N-carbamoyl-L-aspartate(2-) + phosphate <-> carbamoyl phosphate(2-) + L-aspartate(1-)  (intracellular)
   Genes: PAZ_c10390
   KEGG R01397

52. Uridine triphosphate pyrophosphohydrolase, EC 3.1.3.31, 3.1.4.1, 3.6.1.19, 3.6.1.23, 3.6.1.8, 3.6.1.9
   H(+) + diphosphate(3-) + UMP(2-) <-> UTP (3-) + H2O  (intracellular)
   Genes: PAZ_c05730 or PAZ_c17430
   KEGG R00662

53. ATP:dUDP phosphotransferase, EC 2.7.4.6
   H(+) + ATP + dUDP <-> dUTP(3-) + ADP  (intracellular)
   Genes: PAZ_c08690
   KEGG R02331

54. dATP:uridine 5'-phosphotransferase, EC 2.7.1.48
   H(+) + dADP + UMP(2-) <-> dATP + uridine  (intracellular)
   Genes: PAZ_c17970
   KEGG R01549

55. dGTP:uridine 5'-phosphotransferase, EC 2.7.1.48
   2 H(+) + dGDP + UMP(2-) <-> uridine + dGTP(3-)  (intracellular)
   Genes: PAZ_c17970
   KEGG R01880

56. dTTP:uridine 5'-phosphotransferase, EC 2.7.1.48
   2 H(+) + dTDP + UMP(2-) <-> uridine + dTTP(3-)  (intracellular)
   Genes: PAZ_c17970
   KEGG R02097

57. deoxythymidine triphosphate:DNA deoxynucleotidyltransferase (DNA-directed), EC 2.7.7.7
   diphosphate(3-) + DNA <-> dTTP(3-) + DNA  (intracellular)
   Genes: PAZ_c00020 or PAZ_c02230 or PAZ_c02650 or PAZ_c07700 or PAZ_c08240 or PAZ_c09330 or PAZ_c11990
   KEGG R00378

58. ATP:dTDP phosphotransferase, EC 2.7.4.6
   H(+) + dTDP + ATP <-> dTTP(3-) + ADP  (intracellular)
   Genes: PAZ_c08690
   KEGG R02093

59. Uridine 5'-monophosphate phosphohydrolase, EC 3.1.3.1, 3.1.3.2, 3.1.3.25, 3.1.3.31, 3.1.3.5, 3.1.4.16
   H2O + UMP(2-) <-> uridine + phosphate  (intracellular)
   Genes: PAZ_c21690
   KEGG R00963

60. (S)-dihydroorotate:fumarate oxidoreductase, EC 1.3.98.1
   orotate + succinate(2-) <-> (S)-dihydroorotate + fumarate(2-)  (intracellular)
   Genes: PAZ_c01720 or PAZ_c10440
   KEGG R01867

61. (S)-dihydroorotate amidohydrolase, EC 3.5.2.3
   H2O + (S)-dihydroorotate <-> H(+) + N-carbamoyl-L-aspartate(2-)  (intracellular)
   Genes: PAZ_c10400
   KEGG R01993

62. (S)-dihydroorotate:quinone oxidoreductase, EC 1.3.5.2
   orotate + a quinol <-> a quinone + (S)-dihydroorotate  (intracellular)
   Genes: PAZ_c01720 or PAZ_c10440
   KEGG R01868

63. (S)-dihydroorotate:NAD+ oxidoreductase, EC 1.3.1.14, 1.3.3.2, 1.3.99.11
   H(+) + NADH(2-) + orotate <-> (S)-dihydroorotate + NAD(+)  (intracellular)
   Genes: PAZ_c01720 or PAZ_c10440
   KEGG R01869

64. ATP:CDP phosphotransferase, EC 2.7.4.3, 2.7.4.6
   H(+) + CDP + ATP <-> CTP(3-) + ADP  (intracellular)
   Genes: PAZ_c08690
   KEGG R00570

65. ATP:CMP phosphotransferase, EC 2.7.4.14, 2.7.4.25, 2.7.4.3
   CDP + ADP <-> ATP + CMP  (intracellular)
   Genes: PAZ_c12580
   KEGG R00512